De Novo Triacylglycerol Biosynthesis TG(18:1(11Z)/16:0/18:2(9Z,12Z)) (SMP0016052, PW016927)

Organism: Homo sapiens
Category: Metabolite Pathway / Metabolic

Summary:
A triglyceride (TG, triacylglycerol, TAG, or triacylglyceride) is an ester derived from glycerol and three fatty acids. Triglycerides are the main constituents of body fat in humans and other animals, as well as vegetable fat. They are also present in the blood to enable the bidirectional transference of adipose fat and blood glucose from the liver, and are a major component of human skin oils. (Wikipedia) De novo biosynthesis of triglycerides is also known as the phosphatidic acid pathway, and it is mainly associated with the liver and adipose tissue. All membrane-localized enzymes are coloured dark green in the image. First, dihydroxyacetone phosphate (or glycerone phosphate) from glycolysis is used by the cytosolic enzyme glycerol-3-phosphate dehydrogenase [NAD(+)] to synthesize sn-glycerol 3-phosphate. Second, the mitochondrial outer membrane enzyme glycerol-3-phosphate acyltransferase esterifies an acyl-group to the sn-1 position of sn-glycerol 3-phosphate to form 1-acyl-sn-glycerol 3-phosphate (lysophosphatidic acid or LPA). The next three steps are localized to the endoplasmic reticulum membrane. The enzyme 1-acyl-sn-glycerol-3-phosphate acyltransferase converts LPA into phosphatidic acid (1,2-diacyl-sn-glycerol 3-phosphate) by esterifying an acyl-group to the sn-2 position of the glycerol backbone. Next, magnesium-dependent phosphatidate phosphatase catalyzes the conversion of phosphatidic acid into diacylglycerol. Last, the enzyme diacylglycerol O-acyltransferase synthesizes triacylglycerol from diacylglycerol and a fatty acyl-CoA.

Reactions and transport:
1. NADH + Dihydroxyacetone phosphate + Hydrogen Ion => NAD + Glycerol 3-phosphate; enzyme: Glycerol-3-phosphate dehydrogenase [NAD(+)], cytoplasmic (GPD1)
2. Glycerol 3-phosphate + cis-Vaccenoyl-CoA => Coenzyme A + LPA(18:1(11Z)/0:0); enzyme: Glycerol-3-phosphate acyltransferase 1, mitochondrial (GPAM)
3. Palmityl-CoA + LPA(18:1(11Z)/0:0) => Coenzyme A + PA(18:1(11Z)/16:0); enzyme: 1-acyl-sn-glycerol-3-phosphate acyltransferase alpha (AGPAT1)
4. Water + PA(18:1(11Z)/16:0) => DG(18:1(11Z)/16:0/0:0) + Phosphate; enzyme: Phosphatidate phosphatase LPIN1 (LPIN1)
5. Linoleoyl-CoA + DG(18:1(11Z)/16:0/0:0) => Coenzyme A + TG(18:1(11Z)/16:0/18:2(9Z,12Z))[iso3]; enzyme: Diacylglycerol O-acyltransferase 1 (DGAT1)

Linked pathways:
Glycolysis via Dihydroxyacetone phosphate

Proteins:
Glycerol-3-phosphate acyltransferase 1, mitochondrial (GPAM, Q9HCL2); Glycerol-3-phosphate dehydrogenase [NAD(+)], cytoplasmic (GPD1, P21695); 1-acyl-sn-glycerol-3-phosphate acyltransferase alpha (AGPAT1, Q99943); Diacylglycerol O-acyltransferase 1 (DGAT1, O75907); Phosphatidate phosphatase LPIN1 (LPIN1, Q14693)

Metabolites:
Coenzyme A; DG(18:1(11Z)/16:0/0:0); Dihydroxyacetone phosphate; Glycerol 3-phosphate; Hydrogen Ion; LPA(18:1(11Z)/0:0); Linoleoyl-CoA; NAD; NADH; PA(18:1(11Z)/16:0); Palmityl-CoA; Phosphate; TG(18:1(11Z)/16:0/18:2(9Z,12Z))[iso3]; Water; cis-Vaccenoyl-CoA

References:
PMID 18238778, PMID 21873652, PMID 16214399, PMID 8944226, PMID 24549054, PMID 7772607, PMID 14702039, PMID 17974005